One subsystem of 1450520.3 (emmamglass/ProbioticsAndWomensHealth), a genome-scale metabolic model of Corynebacterium diphtheriae bv. mitis str. ISS 3319: 3 reactions and 3 genes.
The model file names no subsystems; reactions are grouped by the subsystem or pathway that their identifiers have in BiGG, VMH, KEGG or MetaCyc, so a group may be only a fragment of its pathway.
Identifiers like cde:CDHC02_2010 are KEGG genes, often of other species, which seem to stand in for this genome's matching genes.

reaction | equation | compartment | EC | gene rule | PMID
Retinol Dehydrogenase | Retinol + NAD ⇌ Retinal + NADH + H+ | cytosol | 1.1.1.1, 1.1.1.105 | cde:CDHC02_2010 or lys:LBYS11_11750 | -
Retinol: Nadp+ Oxidoreductase | NADP + Retinol ⇌ NADPH + H+ + Retinal | cytosol | 1.1.1.-, 1.1.1.300 | dge:Dgeo_1140 | -
rxn11894 | 9-cis-Retinol + NADP ⇌ 9-cis-Retinal + NADPH + H+ | cytosol | 1.1.1.- | dge:Dgeo_1140 | -

Subsystem: Retinol metabolism